Styrene degradation in Thermus scotoductus (strain ATCC 700910 / SA-01)
Subsystem of Path2Models BMID000000140551, a genome-scale metabolic model of Thermus scotoductus (strain ATCC 700910 / SA-01). It holds 2 reactions and 3 genes.
The model assigns no subsystems; reactions are grouped by the KEGG pathway of their KEGG reaction, so a group may be only a fragment of its pathway. Arrows are two-way because the pipeline did not curate directions.

1. R05404 (MNXR41878_i), EC 1.13.11.2
   H(+) + 2-Hydroxy-6-oxoocta-2,4,7-trienoate ⇌ dioxygen + 3-Vinylcatechol  (intracellular)
   Genes: TSC_c11390 or TSC_c11530

2. R05551 (MNXR55043_i), EC 3.5.1.4, 3.5.1.49
   H2O + acrylamide ⇌ acrylate + NH4(+)  (intracellular)
   Genes: MetaCyc_GCD4_130_MONOMER

Genes: TSC_c11390, TSC_c11530, MetaCyc_GCD4_130_MONOMER